EMBL GEMs Streptomyces alni CGMCC 4 3510: Histidine metabolism
Organism: Streptomyces alni CGMCC 4 3510
16 reactions and 19 genes.
The model file names no subsystems; reactions are grouped by the subsystem or pathway that their identifiers have in BiGG, VMH, KEGG or MetaCyc, so a group may be only a fragment of its pathway.

1. Allantoate amidinohydrolase  reversible (ALLTAHr), EC 3.5.3.4
   Allantoate + H2O <-> (-)-Ureidoglycolate + Urea  (cytosol)
   Genes: WP_093711364.1 or WP_093714294.1

2. Phosphoribosylpyrophosphate synthetase (PRPPS), EC 2.7.6.1
   ATP + Alpha-D-Ribose 5-phosphate <-> AMP + H+ + 5-Phospho-alpha-D-ribose 1-diphosphate  (cytosol)
   Genes: WP_093714102.1

3. ATP phosphoribosyltransferase (ATPPRT), EC 2.4.2.17
   ATP + 5-Phospho-alpha-D-ribose 1-diphosphate -> Diphosphate + 1-(5-Phosphoribosyl)-ATP  (cytosol)
   Genes: WP_093712843.1

4. Phosphoribosyl-ATP pyrophosphatase (PRATPP), EC 3.6.1.31
   H2O + 1-(5-Phosphoribosyl)-ATP -> H+ + Diphosphate + 1-(5-Phosphoribosyl)-AMP  (cytosol)
   Genes: WP_093712844.1

5. Phosphoribosyl-AMP cyclohydrolase (PRAMPC), EC 3.5.4.19
   H2O + 1-(5-Phosphoribosyl)-AMP -> 1-(5-Phosphoribosyl)-5-[(5-phosphoribosylamino)methylideneamino]imidazole-4-carboxamide  (cytosol)
   Genes: WP_093714594.1

6. 1-(5-phosphoribosyl)-5-[(5-phosphoribosylamino)methylideneamino)imidazole-4-carboxamide isomerase (PRMICI), EC 5.3.1.16
   1-(5-Phosphoribosyl)-5-[(5-phosphoribosylamino)methylideneamino]imidazole-4-carboxamide <-> 5-[(5-phospho-1-deoxyribulos-1-ylamino)methylideneamino]-1-(5-phosphoribosyl)imidazole-4-carboxamide  (cytosol)
   Genes: WP_093714496.1

7. Imidazole-glycerol-3-phosphate synthase (IG3PS), EC 4.1.3.-
   L-Glutamine + 5-[(5-phospho-1-deoxyribulos-1-ylamino)methylideneamino]-1-(5-phosphoribosyl)imidazole-4-carboxamide -> 5-Amino-1-(5-Phospho-D-ribosyl)imidazole-4-carboxamide + D-erythro-1-(Imidazol-4-yl)glycerol 3-phosphate + L-Glutamate + H+  (cytosol)
   Genes: WP_093714494.1

8. Imidazoleglycerol-phosphate dehydratase (IGPDH), EC 4.2.1.19
   D-erythro-1-(Imidazol-4-yl)glycerol 3-phosphate -> H2O + 3-(Imidazol-4-yl)-2-oxopropyl phosphate  (cytosol)
   Genes: WP_093714498.1

9. Histidinol-phosphate transaminase (HSTPT), EC 2.6.1.9
   L-Glutamate + 3-(Imidazol-4-yl)-2-oxopropyl phosphate -> 2-Oxoglutarate + L-Histidinol phosphate  (cytosol)
   Genes: WP_093712003.1 or WP_093714390.1 or WP_093714499.1

10. Histidinol-phosphatase (HISTP), EC 3.1.3.15
   H2O + L-Histidinol phosphate -> L-Histidinol + Phosphate  (cytosol)
   Genes: WP_093715226.1

11. Histidinol dehydrogenase (HISTD), EC 1.1.1.23
   H2O + L-Histidinol + 2 NAD+ -> 3 H+ + L-Histidine + 2 NADH  (cytosol)
   Genes: WP_093714595.1

12. Histidase r (HISDr), EC 4.3.1.3
   L-Histidine -> Ammonium + Urocanate  (cytosol)
   Genes: WP_093715250.1 or WP_093717423.1

13. Urocanase (URCN), EC 4.2.1.49
   H2O + Urocanate -> 4-Imidazolone-5-propanoate  (cytosol)
   Genes: WP_093714057.1

14. Imidazolonepropionase (IZPN), EC 3.5.2.7
   H2O + 4-Imidazolone-5-propanoate -> H+ + N-Formimidoyl-L-glutamate  (cytosol)
   Genes: WP_093714055.1

15. FORGLUIH, EC 3.5.3.13
   2 H+ + H2O + N-Formimidoyl-L-glutamate -> Ammonia + N-Formyl-L-glutamate  (cytosol)
   Genes: WP_093714056.1

16. N-Formyl-L-glutamate amidohydrolase (NFORGLUAH), EC 3.5.1.68
   H2O + N-Formyl-L-glutamate -> Formate + L-Glutamate + 2 H+  (cytosol)